Cardiolipin Biosynthesis CL(15:0/a-15:0/i-15:0/25:0) (SMP0222511)

Organism: Homo sapiens
Category: Metabolic

Summary
Cardiolipin (CL) is an important component of the inner mitochondrial membrane where it constitutes about 20% of the total lipid composition. It is essential for the optimal function of numerous enzymes that are involved in mitochondrial energy metabolism (Wikipedia). Cardiolipin biosynthesis occurs mainly in the mitochondria, but there also exists an alternative synthesis route for CDP-diacylglycerol that takes place in the endoplasmic reticulum. This second route may supplement this pathway. All membrane-localized enzymes are coloured dark green in the image. First, dihydroxyacetone phosphate (or glycerone phosphate) from glycolysis is used by the cytosolic enzyme glycerol-3-phosphate dehydrogenase [NAD(+)] to synthesize sn-glycerol 3-phosphate. Second, the mitochondrial outer membrane enzyme glycerol-3-phosphate acyltransferase esterifies an acyl-group to the sn-1 position of sn-glycerol 3-phosphate to form 1-acyl-sn-glycerol 3-phosphate (lysophosphatidic acid or LPA). Third, the enzyme 1-acyl-sn-glycerol-3-phosphate acyltransferase converts LPA into phosphatidic acid (PA or 1,2-diacyl-sn-glycerol 3-phosphate) by esterifying an acyl-group to the sn-2 position of the glycerol backbone. PA is then transferred to the inner mitochondrial membrane to continue cardiolipin synthesis. Fourth, magnesium-dependent phosphatidate cytidylyltransferase catalyzes the conversion of PA into CDP-diacylglycerol. Fifth, CDP-diacylglycerol--glycerol-3-phosphate 3-phosphatidyltransferase synthesizes phosphatidylglycerophosphate (PGP). Sixth, phosphatidylglycerophosphatase and protein-tyrosine phosphatase dephosphorylates PGP to form phosphatidylglycerol (PG). Last, cardiolipin synthase catalyzes the synthesis of cardiolipin by transferring a phosphatidyl group from a second CDP-diacylglycerol to PG. It requires a divalent metal cation cofactor.

Proteins
Glycerol-3-phosphate dehydrogenase [NAD(+)], cytoplasmic (GPD1, P21695); 1-Acyl-sn-glycerol-3-phosphate acyltransferase epsilon (AGPAT5, Q9NUQ2); Phosphatidate cytidylyltransferase 2 (CDS2, O95674); CDP-diacylglycerol--glycerol-3-phosphate 3-phosphatidyltransferase, mitochondrial (PGS1, Q32NB8); Phosphatidylglycerophosphatase and protein-tyrosine phosphatase 1 (PTPMT1, Q8WUK0); Cardiolipin synthase (CRLS1, Q9UJA2); Glycerol-3-phosphate acyltransferase

Genes in the diagram
GPAM

Metabolites
CDP-DG(15:0/15:0); Coenzyme A; Cytidine monophosphate; Cytidine triphosphate; Dihydroxyacetone phosphate; Glycerol 3-phosphate; Hydrogen Ion; LysoPA(15:0/0:0); NAD; NADH; Oleoyl-CoA; PA(15:0/15:0); PG(16:0/16:0); PGP(15:0/15:0); Phosphate; Pyrophosphate; Tetradecanoyl-CoA ; Water

Reactions among these elements
1. Dihydroxyacetone phosphate + NADH => Glycerol 3-phosphate + NAD; catalysed by Glycerol-3-phosphate dehydrogenase [NAD(+)], cytoplasmic (GPD1)
2. CDP-DG(15:0/15:0) + Glycerol 3-phosphate => PGP(15:0/15:0) + Cytidine monophosphate; catalysed by CDP-diacylglycerol--glycerol-3-phosphate 3-phosphatidyltransferase, mitochondrial

References
PMID 16678169, PMID 21173190, PMID 22409430, PMID 18238778, PMID 16460752, PMID 24549054, PMID 7772607, PMID 14702039, PMID 17974005